ArabidopsisCoreModel (emilpaulitz/PCM): tRNA charging
Organism: Arabidopsis thaliana
19 reactions and 22 genes.
The model file names no subsystems; reactions are grouped by the subsystem or pathway that their identifiers have in BiGG, VMH, KEGG or MetaCyc, so a group may be only a fragment of its pathway.

reaction | equation | compartment | EC | gene rule | PMID
Alanyl-tRNA synthetase | ATP + L-Alanine + tRNA(Ala) => Adenosine 5-phosphate + Diphosphate + L-Alanyl-tRNA | chloroplast | 6.1.1.7 | sll0362 | -
Phenylalanyl-tRNA synthetase | ATP + L-Phenylalanine + tRNA(Phe) <=> Adenosine 5-phosphate + Diphosphate + L-Phenylalanyl-tRNA(Phe) | chloroplast | 6.1.1.20 | sll0454 and sll1553 | -
Arginyl-tRNA synthetase | ATP + L-Arginine + tRNA(Arg) => Adenosine 5-phosphate + Diphosphate + L-Arginyl-tRNA(Arg) | chloroplast | 6.1.1.19 | sll0502 | -
Asparaginyl-tRNA synthetase | ATP + L-Asparagine + tRNA(Asn) => Adenosine 5-phosphate + Diphosphate + L-Asparaginyl-tRNA(Asn) | chloroplast | 6.1.1.22 | sll0495 | -
Aspartyl-tRNA synthetase | ATP + L-Aspartate + tRNA(Asp) => Adenosine 5-phosphate + Diphosphate + L-Aspartyl-tRNA(Asp) | chloroplast | 6.1.1.12 | slr1720 | -
Cysteinyl-tRNA synthetase | ATP + L-Cysteine + tRNA(Cys) => Adenosine 5-phosphate + Diphosphate + L-Cysteinyl-tRNA(Cys) | chloroplast | 6.1.1.16 | slr0958 | -
Glycyl-tRNA synthetase | ATP + Glycine + tRNA(Gly) => Adenosine 5-phosphate + Diphosphate + Glycyl-tRNA(Gly) | chloroplast | 6.1.1.14 | slr0220 and slr0638 | -
Histidyl-tRNA synthetase | ATP + L-Histidine + tRNA(His) => Adenosine 5-phosphate + Diphosphate + L-Histidyl-tRNA(His) | chloroplast | 6.1.1.21 | slr0357 | -
Isoleucyl-tRNA synthetase | ATP + L-Isoleucine + tRNA(Ile) => Adenosine 5-phosphate + Diphosphate + L-Isoleucyl-tRNA(Ile) | chloroplast | 6.1.1.5 | sll1362 | -
Leucyl-tRNA synthetase | ATP + L-Leucine + tRNA(Leu) => Adenosine 5-phosphate + Diphosphate + L-Leucyl-tRNA | chloroplast | 6.1.1.4 | sll1074 | -
Lysyl-tRNA synthetase | ATP + L-Lysine + tRNA(Lys) => Adenosine 5-phosphate + Diphosphate + L-Lysyl-tRNA | chloroplast | 6.1.1.6 | slr1550 | -
Methionyl-tRNA synthetase | ATP + L-Methionine + tRNA(Met) => Adenosine 5-phosphate + Diphosphate + L-Methionyl-tRNA | chloroplast | 6.1.1.10 | slr0649 | -
Methionyl-tRNA formyltransferase | 10-Formyltetrahydrofolate + L-Methionyl-tRNA => H+ + 5,6,7,8-Tetrahydrofolate + N-Formylmethionyl-tRNA | chloroplast | 2.1.2.9 | slr0070 | -
Prolyl-tRNA synthetase | ATP + L-Proline + tRNA(Pro) => Adenosine 5-phosphate + Diphosphate + L-Prolyl-tRNA(Pro) | chloroplast | 6.1.1.15 | sll1425 | -
Seryl-tRNA synthetase | ATP + L-Serine + tRNA(Ser) => Adenosine 5-phosphate + Diphosphate + L-Seryl-tRNA(Ser) | chloroplast | 6.1.1.11 | slr1703 | -
Threonyl-tRNA synthetase | ATP + L-Threonine + tRNA(Thr) => Adenosine 5-phosphate + Diphosphate + L-Threonyl-tRNA(Thr) | chloroplast | 6.1.1.3 | sll0078 | -
Tryptophanyl-tRNA synthetase | ATP + L-Tryptophan + tRNA(Trp) => Adenosine 5-phosphate + Diphosphate + L-Tryptophanyl-tRNA(Trp) | chloroplast | 6.1.1.2 | slr1884 | -
tyrosyl-tRNA synthetase | ATP + L-Tyrosine + tRNA(Tyr) => Adenosine 5-phosphate + Diphosphate + L-Tyrosyl-tRNA(Tyr) | chloroplast | 6.1.1.1 | slr1031 or ssr1720 | -
Valyl-tRNA synthetase | ATP + L-Valine + tRNA(Val) => Adenosine 5-phosphate + Diphosphate + L-Valyl-tRNA(Val) | chloroplast | 6.1.1.9 | slr0557 | -

Genes: sll0362, sll0502, sll0495, slr1720, slr0958, slr0070, slr0220, slr0638, slr0357, sll1362, sll1074, slr1550, slr0649, sll0454, sll1553, sll1425, slr1703, sll0078, slr1884, slr1031, ssr1720, slr0557